A KEGG organism pathway
Organism: Acinetobacter sp. LUNF3 (Prokaryotes > Bacteria > other Gammaproteobacteria > Acinetobacter)
Genes are placed on KEGG's reference pathway by orthology. The organism may not use every step.
Only part of this genome's gene assignments is listed here.

Reactions:
- Nitrite => Ammonia. Ammonia + 3 NAD+ + 2 H2O <=> Nitrite + 3 NADH + 3 H+ (R00787, EC 1.7.1.4). Catalysed by nitrite reductase [NAD(P)H] large subunit: nirD (MN200_10385).

The pathway described above: Nitrogen cycle - Acinetobacter sp. LUNF3
KEGG pathway acif01310
Class: Pathway map
